One subsystem of Path2Models BMID000000141390, a genome-scale metabolic model of Shigella boydii serotype 4 (strain Sb227): 12 reactions and 21 genes.
The model assigns no subsystems; reactions are grouped by the KEGG pathway of their KEGG reaction, so a group may be only a fragment of its pathway. Arrows are two-way because the pipeline did not curate directions.

reaction | equation | compartment | EC | gene rule | PMID
ATP:(R)-glycerate 3-phosphotransferase | H(+) + 3-phospho-D-glycerate + ADP <=> D-glycerate + ATP | intracellular | 2.7.1.31 | SBO_2989 or MetaCyc_GJFL_2986_MONOMER | -
ATP:glycerone phosphotransferase | H(+) + ADP + glycerone phosphate <=> ATP + glycerone | intracellular | 2.7.1.29 | SBO_1870 or SBO_1871 or MetaCyc_GJFL_1869_MONOMER | -
glycerol:NAD+ 2-oxidoreductase | H(+) + NADH(2-) + glycerone <=> NAD(+) + alditol | intracellular | 1.1.1.1, 1.1.1.14, 1.1.1.287, 1.1.1.6, 1.1.99.22 | SBO_3965 or MetaCyc_GJFL_3962_MONOMER | -
ATP:glycerol 3-phosphotransferase | H(+) + sn-glycerol 3-phosphate(2-) + ADP <=> ATP + alditol | intracellular | 2.7.1.30 | SBO_3943 or MetaCyc_GJFL_3940_MONOMER | -
glycerol:NADP+ 2-oxidoreductase (glycerone-forming) | H(+) + glycerone + NADPH <=> NADP(+) + alditol | intracellular | 1.1.1.-, 1.1.1.156 | SBO_3965 | -
sn-glycerol-3-phosphate phosphohydrolase | H2O + sn-glycerol 3-phosphate(2-) <=> alditol + phosphate | intracellular | 3.1.3.21 | SBO_3943 | -
Digalactosyl-diacylglycerol galactohydrolase | 3-[alpha-D-galactosyl-(1->6)-beta-D-galactosyl]-1,2-diacyl-sn-glycerol + H2O <=> D-galactopyranose + 1,2-diacyl-3-beta-D-galactosyl-sn-glycerol | intracellular | 3.2.1.22 | SBO_4146 | -
acyl-CoA:1-acyl-sn-glycerol-3-phosphate 2-O-acyltransferase | a 1,2-diacylglycerol-3-phosphate + CoA <=> 1-acyl-sn-glycerol 3-phosphate + acyl-CoA | intracellular | 2.3.1.51 | SBO_2880 or MetaCyc_GJFL_2877_MONOMER | -
acyl-CoA:sn-glycerol-3-phosphate 1-O-acyltransferase | CoA + 1-acyl-sn-glycerol 3-phosphate <=> acyl-CoA + sn-glycerol 3-phosphate(2-) | intracellular | 2.3.1.15 | SBO_1973 or SBO_2915 or SBO_4076 or MetaCyc_GJFL_1970_MONOMER or MetaCyc_GJFL_2912_MONOMER or MetaCyc_GJFL_4073_MONOMER | -
Phosphatidylglycerol:membrane-derived-oligosaccharide-D-glucose glycerophosphotransferase | Diglucosyl-diacylglycerol + sn-glycerol 3-phosphate(2-) <=> Glycerophosphoglycoglycerolipid + 1,2-diacyl-sn-glycerol | intracellular | 2.7.8.20 | SBO_4419 | -
ATP:1,2-diacylglycerol 3-phosphotransferase | H(+) + a 1,2-diacylglycerol-3-phosphate + ADP <=> ATP + 1,2-diacyl-sn-glycerol | intracellular | 2.7.1.107 | SBO_4075 or MetaCyc_GJFL_4072_MONOMER | -
1,2-diacyl-sn-glycerol 3-phosphate phosphohydrolase | 1,2-diacyl-sn-glycerol + phosphate <=> a 1,2-diacylglycerol-3-phosphate + H2O | intracellular | 3.1.3.4, 3.1.3.81 | SBO_4075 | -

Subsystem: Glycerolipid metabolism